target_model_Cluster23_nrps_t1pks_lantipeptide (kaist-sbml/gem): Pyruvate Metabolism
Organism: an organism or community that the file does not name
7 reactions and 18 genes.

1. acetate kinase, EC 2.7.2.1, 2.7.2.15
   Acetate + ATP <=> Acetyl phosphate + ADP  (cytoplasm)
   Genes: XNR_RS06980

2. phosphotransacetylase, EC 2.3.1.8
   Acetyl-CoA + Phosphate <=> Acetyl phosphate + CoA  (cytoplasm)
   Genes: XNR_RS06975

3. acetyl-CoA synthetase, EC 6.2.1.1
   ATP + Acetate + CoA => Acetyl-CoA + AMP + Diphosphate  (cytoplasm)
   Genes: XNR_RS03175 or XNR_RS22765 or XNR_RS13480 or XNR_RS27015

4. alcohol dehydrogenase (ethanol), EC 1.1.1.1, 1.1.1.71
   Ethanol + NAD+ <=> H+ + Acetaldehyde + NADH  (cytoplasm)
   Genes: XNR_RS19970 or XNR_RS28285 or XNR_RS20955 or XNR_RS15390 or XNR_RS27770 or XNR_RS27780 or XNR_RS07630

5. alcohol dehydrogenase (ethanol, NADP), EC 1.1.1.1, 1.1.1.184, 1.1.1.2
   Ethanol + NADP+ <=> Acetaldehyde + NADPH + H+  (cytoplasm)
   Genes: XNR_RS19970 or XNR_RS27770

6. D-lactate dehydrogenase, EC 1.1.1.28
   NAD+ + D-Lactate <=> H+ + Pyruvate + NADH  (cytoplasm)
   Genes: XNR_RS06530 or XNR_RS23580

7. pyruvate carboxylase, EC 6.4.1.1
   ATP + Pyruvate + Bicarbonate => ADP + Phosphate + H+ + Oxaloacetate  (cytoplasm)
   Genes: XNR_RS20840 or XNR_RS19900 or XNR_RS11290